Pathway: Vancomycin resistance - Bradyrhizobium sp. RDM4
KEGG pathway brar01502
Organism: Bradyrhizobium sp. RDM4 (Prokaryotes > Bacteria > Alphaproteobacteria > Bradyrhizobium)
Projected from a reference pathway through KEGG orthologs, so not all of it need apply to this organism.
Only part of this genome's gene assignments is listed here.
Class: Human Diseases > Drug resistance: antimicrobial

Genes:
* murF (ACKN7S_17115): UDP-N-acetylmuramoyl-tripeptide--D-alanyl-D-alanine ligase [K01929; EC 6.3.2.10]
